One subsystem of AGORA2 Enterococcus faecalis RM3817, a genome-scale metabolic model of Enterococcus faecalis RM3817, version 2.01: 11 reactions and 13 genes.

- D-Erythrose 4-phosphate + H2O + Phosphoenolpyruvate -> 2-Dehydro-3-deoxy-D-arabino-heptonate 7-phosphate + phosphate in the cytosol. 3-deoxy-D-arabino-heptulosonate 7-phosphate synthetase (EC 4.1.2.15), encoded by UO7_RS09370 and unknown genes.
- 2-Dehydro-3-deoxy-D-arabino-heptonate 7-phosphate -> 3-Dehydroquinate + phosphate in the cytosol. 3-dehydroquinate synthase (EC 4.2.3.4), encoded by UO7_RS09375.
- 3-Dehydroquinate -> 3-Dehydroshikimate + H2O in the cytosol. 3-dehydroquinate dehydratase, irreversible (EC 4.2.1.10), encoded by UO7_RS10165.
- 3-Dehydroshikimate + H+ + NADPH <-> NADP+ + Shikimate in the cytosol. shikimate dehydrogenase (EC 1.1.1.25), encoded by UO7_RS09365.
- ATP + Shikimate -> ADP + H+ + Shikimate 5-phosphate in the cytosol. shikimate kinase (EC 2.7.1.71), encoded by 1158674.3.1143_1.peg.
- Phosphoenolpyruvate + Shikimate 5-phosphate <-> 5-O-(1-Carboxyvinyl)-3-phosphoshikimate + phosphate in the cytosol. 3-phosphoshikimate 1-carboxyvinyltransferase (EC 2.5.1.19), encoded by 1158674.3.1142.peg.
- 5-O-(1-Carboxyvinyl)-3-phosphoshikimate -> chorismate + phosphate in the cytosol. chorismate synthase (EC 4.2.3.5), encoded by 1158674.3.1140.peg.
- chorismate -> Prephenate in the cytosol. chorismate mutase (EC 5.4.99.5), encoded by 1158674.3.2191_10.peg or 1158674.3.2798_10.peg.
- L-Arogenate + Oxaloacetate <-> L-aspartate + Prephenate in the cytosol. L-arogenate:2-oxoglutarate aminotransferase (EC 2.6.1.57), encoded by 1158674.3.1693_21.peg or 1158674.3.2702_21.peg or 1158674.3.545_21.peg.
- H+ + Prephenate -> CO2 + H2O + keto-phenylpyruvate in the cytosol. prephenate dehydratase (EC 4.2.1.51), encoded by 1158674.3.1144_13.peg.
- 2-Oxoglutarate + L-phenylalanine <-> L-glutamate + keto-phenylpyruvate in the cytosol. Phenylalanine Transaminase (EC 2.6.1.1, 2.6.1.42, 2.6.1.5, 2.6.1.57, 2.6.1.58, 2.6.1.9), encoded by 1158674.3.1693_21.peg or 1158674.3.2702_21.peg or 1158674.3.545_21.peg.

Genes: 1158674.3.2191_10.peg, 1158674.3.2798_10.peg, 1158674.3.1140.peg, UO7_RS09370, UO7_RS09375, UO7_RS10165, 1158674.3.1693_21.peg, 1158674.3.2702_21.peg, 1158674.3.545_21.peg, 1158674.3.1144_13.peg, 1158674.3.1142.peg, UO7_RS09365, 1158674.3.1143_1.peg

Subsystem: Phenylalanine metabolism